One subsystem of SRR9206496.asm1 (Gibbons-Lab/2021_microbiome_course_data), a genome-scale metabolic model of an organism or community that the file does not name: 6 reactions and 6 genes.
The model file names no subsystems; reactions are grouped by the subsystem or pathway that their identifiers have in BiGG, VMH, KEGG or MetaCyc, so a group may be only a fragment of its pathway.

- Crotonoyl-CoA + H+ + NADH => Butanoyl-CoA + NAD+ in the cytosol. Acyl-CoA dehydrogenase (butanoyl-CoA) (EC 1.3.1.44, 1.3.1.9, 1.3.99.2), encoded by k141_41_56.
- H+ + Trans-Hex-2-enoyl-CoA + NADH <=> Hexanoyl-CoA (n-C6:0CoA) + NAD+ in the cytosol. Acyl-CoA dehydrogenase (hexanoyl-CoA) (EC 1.3.1.44), encoded by k141_41_56.
- NAD+ + Octanoyl-CoA (n-C8:0CoA) <=> H+ + NADH + Trans-Oct-2-enoyl-CoA in the cytosol. Acyl-CoA dehydrogenase (octanoyl-CoA) (EC 1.3.99.3), encoded by k141_41_56.
- ATP + CoA + Tetradecanoate (n-C14:0) => AMP + Diphosphate + Tetradecanoyl-CoA (n-C14:0CoA) in the cytosol. Fatty acid  CoA ligase  tetradecanoate, encoded by k141_121_23 or k141_121_53 or k141_29_48 or k141_96_148.
- NAD+ + Tetradecanoyl-CoA (n-C14:0CoA) <=> H+ + NADH + Trans-Tetradec-2-enoyl-CoA in the cytosol. Acyl-CoA dehydrogenase (tetradecanoyl-CoA) (EC 1.3.99.3), encoded by k141_41_56.
- (S)-3-Hydroxybutanoyl-CoA + 4 H+ => Crotonyl-CoA + H2O in the cytosol. HBCH, encoded by k141_140_22.

Genes: k141_41_56, k141_121_23, k141_121_53, k141_29_48, k141_96_148, k141_140_22

Subsystem: Fatty Acid Degradation